One subsystem of Geobacillus thermoglucosidasius genome-scale model (biosustain/p-thermo), a genome-scale metabolic model of an organism or community that the file does not name: 5 reactions and 7 genes.

1. R00480, EC 2.7.2.4
   tRNA(Glu) + 2-Aminosuccinic acid ⇌ L-4-Aspartyl phosphate + ADP  (cytosol)
   Genes: Gthg03619 or Gthg02920 or Gthg00802

2. R10147, EC 4.3.3.7
   Aspartate beta-semialdehyde + Pyruvic acid ⇌ (2S,4S)-4-Hydroxy-2,3,4,5-tetrahydrodipicolinate + H2O  (cytosol)
   Genes: Gthg03351 or Gthg00803

3. R04198, EC 1.17.1.8
   delta1-Piperidine-2,6-dicarboxylate + Nadide ⇌ (2S,4S)-4-Hydroxy-2,3,4,5-tetrahydrodipicolinate + Reduced nicotinamide adenine dinucleotide + H+  (cytosol)
   Genes: Gthg02372

4. R04199, EC 1.17.1.8
   (2S,4S)-4-Hydroxy-2,3,4,5-tetrahydrodipicolinate + Reduced nicotinamide adenine dinucleotide phosphate + H+ ⇌ NADP+ + delta1-Piperidine-2,6-dicarboxylate  (cytosol)
   Genes: Gthg02372

5. R04364, EC 2.3.1.89, 2.3.1.-
   H2O + Acetyl-CoA + delta1-Piperidine-2,6-dicarboxylate ⇌ CoA-SH + L-2-Acetamido-6-oxoheptanedioate  (cytosol)
   Genes: Gthg00548

Genes: Gthg03619, Gthg02920, Gthg00802, Gthg02372, Gthg00548, Gthg03351, Gthg00803

Subsystem: Monobactam biosynthesis